CS_bin_22_pep (JianfengLiu1/Biohydrogen_GEMs_iMeta): Pyruvate metabolism
Organism: an organism or community that the file does not name
5 reactions and 7 genes.
The model file names no subsystems; reactions are grouped by the subsystem or pathway that their identifiers have in BiGG, VMH, KEGG or MetaCyc, so a group may be only a fragment of its pathway.

reaction | equation | compartment | EC | gene rule | PMID
ACKr: Acetate kinase | Acetate + ATP ⇌ Acetyl phosphate + ADP | cytosol | 2.7.2.1, 2.7.2.15 | CS_bin_22_GM000284 | -
PTAr: Phosphotransacetylase | Acetyl-CoA + Phosphate ⇌ Acetyl phosphate + Coenzyme A | cytosol | 2.3.1.8 | CS_bin_22_GM000252 | -
NAabcO: Sodium transport out via ABC system | ATP [cytosol] + H2O [cytosol] + Sodium [cytosol] → ADP [cytosol] + H+ [cytosol] + Sodium [extracellular space] + Phosphate [cytosol] | several | 3.6.3.15, 3.6.3.7 | CS_bin_22_GM000123 or (CS_bin_22_GM000633 and CS_bin_22_GM000634) | -
OAADC: Oxaloacetate decarboxylase | H+ + Oxaloacetate → CO2 + Pyruvate | cytosol | 1.1.1.38, 1.1.1.40, 4.1.1.3 | CS_bin_22_GM000243 or (CS_bin_22_GM000243 and CS_bin_22_GM000408) | -
OAADCS: Oxaloacetate decarboxylase sodium pump | H+ [cytosol] + 2 Sodium [cytosol] + Oxaloacetate [cytosol] → CO2 [cytosol] + 2 Sodium [periplasm] + Pyruvate [cytosol] | several | - | CS_bin_22_GM000243 and CS_bin_22_GM000408 | -

Genes: CS_bin_22_GM000284, CS_bin_22_GM000123, CS_bin_22_GM000633, CS_bin_22_GM000634, CS_bin_22_GM000243, CS_bin_22_GM000408, CS_bin_22_GM000252